One subsystem of Published model iJN678, a genome-scale metabolic model of Synechocystis sp. PCC 6803: 2 reactions and 3 genes.
The model file names no subsystems; reactions are grouped by the subsystem or pathway that their identifiers have in BiGG, VMH, KEGG or MetaCyc, so a group may be only a fragment of its pathway.

1. HCO3 equilibration reaction, EC 4.2.1.1
   CO2 + H2O ⇌ H+ + Bicarbonate  (cytosplasm)
   Genes: slr1347 or slr0051

2. succinate-semialdehyde dehydrogenase (NADP) reversible
   H2O + Nicotinamide adenine dinucleotide phosphate + Succinic semialdehyde ⇌ 2 H+ + Nicotinamide adenine dinucleotide phosphate - reduced + Succinate  (cytosplasm)
   Genes: slr0370

Genes: slr1347, slr0051, slr0370

Subsystem: Butanoate metabolism